One subsystem of 1496.5982.PATRIC.KEGGprot.bhi (csbl/cdifficile_diet_interactions), a genome-scale metabolic model of an organism or community that the file does not name: 4 reactions and 6 genes.
The model file names no subsystems; reactions are grouped by the subsystem or pathway that their identifiers have in BiGG, VMH, KEGG or MetaCyc, so a group may be only a fragment of its pathway.
Identifiers like oho:Oweho_1258 are KEGG genes, often of other species, which seem to stand in for this genome's matching genes.

reaction | equation | compartment | EC | gene rule | PMID
3'-Phospho-5'-Adenylyl Sulfate 3'-Phosphohydrolase | 3-phosphoadenylylsulfate + H2O → APS + Phosphate | cytosol | 3.1.3.7 | oho:Oweho_1258 or cdc:CD196_1175 | -
thiosulfate:cyanide sulfurtranserase | HCN + H2S2O3 ⇌ Thiocyanate + H+ + Sulfite | cytosol | 2.8.1.1 | cdf:CD630_15350 | -
alkanesulfonate, reduced-FMN:oxygen oxidoreductase | Alkanesulfonate + O2 + FMNH2 ⇌ H2O + FMN + Sulfite + RCHO | cytosol | 1.14.14.5 | pam:PANA_1376 or snl:BJD96_01550 | -
dimethyl sulfide:menaquinone oxidoreductase | Methyl sulfide + H2O + mql7 ⇌ DMSO + Menaquinol | cytosol | 1.8.5.3 | vfi:VF_A0081 | -

Genes: oho:Oweho_1258, cdc:CD196_1175, cdf:CD630_15350, pam:PANA_1376, snl:BJD96_01550, vfi:VF_A0081

Subsystem: Sulfur metabolism